SRR22360839_bin.5 (ParkinsonLab/Chicken_microbiome): 1,4-dichlorobenzene degradation
Organism: an organism or community that the file does not name
3 reactions and 1 gene.

reaction | equation | compartment | EC | gene rule | PMID
3-oxoadipate:NAD+ oxidoreductase | H+ + NADH + Maleylacetate => NAD + 3-Oxoadipate | cytosol | 1.3.1.32 | k141_16491_4645_3191 | -
3-oxoadipate:NADP+ oxidoreductase | H+ + NADPH + Maleylacetate => NADP + 3-Oxoadipate | cytosol | 1.3.1.32 | k141_16491_4645_3191 | -
maleylacetate reductase | H+ + NADH + 5-Methylmaleylacetate => NAD + 2-Methyl-3-oxoadipate | cytosol | 1.3.1.32 | k141_16491_4645_3191 | -